One subsystem of 1321783.0 (lanl/friendlyNets), a genome-scale metabolic model of Peptostreptococcaceae bacterium oral taxon 113: 7 reactions and 4 genes.
The model file names no subsystems; reactions are grouped by the subsystem or pathway that their identifiers have in BiGG, VMH, KEGG or MetaCyc, so a group may be only a fragment of its pathway.

1. ATP:L-methionine S-adenosyltransferase, EC 2.5.1.6
   H2O + ATP + L-Methionine -> S-Adenosyl-L-methionine + Phosphate + PPi + H+  (cytosol)
   Genes: ERJ80173.1

2. L-Cysteine:2-oxoglutarate aminotransferase, EC 2.6.1.1, 2.6.1.3
   2-Oxoglutarate + L-Cysteine <-> Mercaptopyruvate + L-Glutamate  (cytosol)
   Genes: ERJ85101.1

3. 3-Mercaptopyruvate:cyanide sulfurtransferase, EC 2.8.1.2
   Sulfite + Mercaptopyruvate -> H2S2O3 + Pyruvate  (cytosol)

4. L-methionine:oxidized-thioredoxin S-oxidoreductase, EC 1.8.4.13, 1.8.4.14
   H2O + L-Methionine + trdox <-> L-Methionine S-oxide + trdrd  (cytosol)
   Genes: ERJ83423.1 or ERJ82224.1

5. 5-Methyltetrahydrofolate:L-homocysteine S-methyltransferase, EC 2.1.1.13
   L-Methionine + Tetrahydrofolate -> Homocysteine + 5-Methyltetrahydrofolate  (cytosol)

6. S-Adenosyl-L-homocysteine hydrolase, EC 3.3.1.1
   H2O + S-Adenosyl-homocysteine -> Homocysteine + Adenosine  (cytosol)

7. L-cysteine:2-oxoglutarate aminotransferase, EC 2.6.1.1
   2-Oxoglutarate + L-Cysteine -> D-Glutamate + Mercaptopyruvate  (cytosol)

Subsystem: Cysteine and methionine metabolism